AGORA2 Neisseria sicca 4320: Pyruvate metabolism
Organism: Neisseria sicca 4320
18 reactions and 22 genes.
Reactions are grouped by the subsystem they have in other AGORA2 strains.

reaction | equation | compartment | EC | gene rule | PMID
AACGLYDH: aldehyde dehydrogenase (aminoacetaldehyde, nad[c]) | Aminoacetaldehyde + H2O + NAD+ ⇌ Glycine + 2 H+ + NADH | cytoplasm | 1.2.1.3 | NSCA4_RS0106140 or NSCA4_RS0102995 | -
ACALD: acetaldehyde dehydrogenase (acetylating) | Acetaldehyde + CoA + NAD+ ⇌ Acetyl-CoA + H+ + NADH | cytoplasm | 1.2.1.10 | NSCA4_RS0101280 | -
ACCOACL: Acetyl-CoA:carbon-dioxide ligase (ADP-forming) | Acetyl-CoA + Carboxybiotin-carboxyl-carrier protein → Holocarboxylase (biotin covalent bound to Lys residue of apoC) + Malonyl-CoA | cytoplasm | 6.4.1.2 | NSCA4_RS0112030 and NSCA4_RS0107495 | -
PTAr: phosphotransacetylase | Acetyl-CoA + phosphate ⇌ Acetyl phosphate + CoA | cytoplasm | 2.3.1.8 | NSCA4_RS0101895 | -
ACKr: acetate kinase | Acetate + ATP ⇌ Acetyl phosphate + ADP | cytoplasm | 2.7.2.1 | NSCA4_RS0100130 or NSCA4_RS0101850 | -
AKGS: 2-Oxogluterate synthase | CO2 + NADH + Succinyl-CoA → 2-Oxoglutarate + CoA + NAD+ | cytoplasm | 1.2.4.2, 1.8.1.4, 2.3.1.61 | NSCA4_RS0109900 or NSCA4_RS0109880 or NSCA4_RS0109895 | -
ALCD19: alcohol dehydrogenase (glycerol) | D-Glyceraldehyde + H+ + NADH ⇌ Glycerol + NAD+ | cytoplasm | 1.1.1.1 | NSCA4_RS0101280 or NSCA4_RS0106135 or NSCA4_RS0106045 | -
LCADi: Lactaldehyde Dehydrogenase | H2O + (S)-lactaldehyde + NAD+ → 2 H+ + L-lactate + NADH | cytoplasm | 1.2.1.22 | NSCA4_RS0103945 | -
L_LACD: L-Lactate dehydrogenase, irreversible | 2 Ferricytochrome c + L-lactate → 2 Ferrocytochrome C + 2 H+ + Pyruvate | cytoplasm | - | NSCA4_RS0112200 or NSCA4_RS0107470 | -
LDH_D: D-Lactate Dehydrogenase | D-lactate + NAD+ ⇌ H+ + NADH + Pyruvate | cytoplasm | 1.1.1.28 | NSCA4_RS0102225 | -
PFL: pyruvate formate lyase | CoA + Pyruvate → Acetyl-CoA + Formate | cytoplasm | 2.3.1.54 | NSCA4_RS0107580 or NSCA4_RS0107570 | -
L_LACD2: L-Lactate dehydrogenase (ubiquinone) | L-lactate + Ubiquinone-8 → Pyruvate + Ubiquinol-8 | cytoplasm | 1.1.2.3 | NSCA4_RS0112200 or NSCA4_RS0107470 | -
L_LACD3: L-Lactate dehydrogenase (menaquinone) | L-lactate + Menaquinone 8 → Menaquinol 8 + Pyruvate | cytoplasm | 1.1.2.3 | NSCA4_RS0112200 or NSCA4_RS0107470 | -
ME2: Malic Enzyme (NADP) | L-malate + NADP+ → CO2 + NADPH + Pyruvate | cytoplasm | 1.1.1.40 | NSCA4_RS12650 | -
D_LACD: D-Lactate dehydrogenase irreversible | 2 Ferricytochrome c + D-lactate → 2 Ferrocytochrome C + 2 H+ + Pyruvate | cytoplasm | 1.1.2.4, 1.1.2.5 | NSCA4_RS0102225 | -
GLYOX: Hydroxyacylglutathione Hydrolase | H2O + (R)-S-lactoylglutathionate(1-) → Reduced glutathione + H+ + D-lactate | cytoplasm | 3.1.2.6 | NSCA4_RS0112315 | -
LGTHL: Lactoylglutathione Lyase | Reduced glutathione + methylglyoxal → (R)-S-lactoylglutathionate(1-) | cytoplasm | 4.4.1.5 | NSCA4_RS0108720 | -
LDH_D2: D-lactate dehydrogenase | D-lactate + Ubiquinone-8 → Pyruvate + Ubiquinol-8 | cytoplasm | 1.1.2.4 | NSCA4_RS0102225 | -